Pathway: Metabolic pathways - Leptotrichia wadei (part 3 of 5)
KEGG pathway lwd01100
Organism: Leptotrichia wadei (Prokaryotes > Bacteria > Fusobacteriota > Leptotrichia)
Genes are placed on KEGG's reference pathway by orthology. The organism may not use every step.
Only part of this genome's gene assignments is listed here.

Lysine biosynthesis, acetyl-DAP pathway, aspartate => lysine (module M00525, partly present)
4) (2S,4S)-4-Hydroxy-2,3,4,5-tetrahydrodipicolinate <=> 2,3,4,5-Tetrahydrodipicolinate. 2,3,4,5-Tetrahydrodipicolinate + NAD+ + H2O <=> (2S,4S)-4-Hydroxy-2,3,4,5-tetrahydrodipicolinate + NADH + H+ (R04198, EC 1.17.1.8). Catalysed by 4-hydroxy-tetrahydrodipicolinate reductase: dapB (JCM16777_1641). Alternatively: 2,3,4,5-Tetrahydrodipicolinate + NADP+ + H2O <=> (2S,4S)-4-Hydroxy-2,3,4,5-tetrahydrodipicolinate + NADPH + H+ (R04199, EC 1.17.1.8). Catalysed by 4-hydroxy-tetrahydrodipicolinate reductase: dapB.
5) 2,3,4,5-Tetrahydrodipicolinate <=> N-Acetyl-L-2-amino-6-oxopimelate. 2,3,4,5-Tetrahydrodipicolinate + Acetyl-CoA + H2O <=> N-Acetyl-L-2-amino-6-oxopimelate + CoA (R04364, EC 2.3.1.89). Catalysed by tetrahydrodipicolinate N-acetyltransferase: JCM16777_0483.
6) N-Acetyl-L-2-amino-6-oxopimelate <=> N6-Acetyl-LL-2,6-diaminoheptanedioate. Reaction R04467.
7) N6-Acetyl-LL-2,6-diaminoheptanedioate <=> LL-2,6-Diaminoheptanedioate. Reaction R02733.
8) LL-2,6-Diaminoheptanedioate <=> meso-2,6-Diaminoheptanedioate (R02735, EC 5.1.1.7). Catalysed by diaminopimelate epimerase: dapF (JCM16777_1305).
9) meso-2,6-Diaminoheptanedioate <=> L-Lysine. meso-2,6-Diaminoheptanedioate <=> L-Lysine + CO2 (R00451, EC 4.1.1.20). Catalysed by diaminopimelate decarboxylase: lysA (JCM16777_1308).

Thiamine biosynthesis, prokaryotes, AIR (+ DXP/tyrosine) => TMP/TPP (module M00127, partly present)
1) Sulfur-carrier protein <=> Adenylyl-[sulfur-carrier protein]. Sulfur-carrier protein + ATP <=> Adenylyl-[sulfur-carrier protein] + Diphosphate (R07459, EC 2.7.7.73). Catalysed by sulfur carrier protein ThiS adenylyltransferase: thiF (JCM16777_1475).
2) Adenylyl-[sulfur-carrier protein] <=> Thiocarboxy-[sulfur-carrier protein]. [Enzyme]-S-sulfanylcysteine + Adenylyl-[sulfur-carrier protein] + Reduced acceptor <=> AMP + Thiocarboxy-[sulfur-carrier protein] + [Enzyme]-cysteine + Acceptor (R07461, EC 2.8.1.4). Catalysed by tRNA uracil 4-sulfurtransferase: thiI (JCM16777_1634).
3) New starting compound: L-Tyrosine <=> Iminoglycine. L-Tyrosine + S-Adenosyl-L-methionine + Reduced acceptor <=> Iminoglycine + 4-Cresol + 5'-Deoxyadenosine + L-Methionine + Acceptor (R10246, EC 4.1.99.19). Catalysed by 2-iminoacetate synthase: thiH (JCM16777_1477).
4) 1-Deoxy-D-xylulose 5-phosphate + Iminoglycine + Thiocarboxy-[sulfur-carrier protein] <=> 2-[(2R,5Z)-2-Carboxy-4-methylthiazol-5(2H)-ylidene]ethyl phosphate. 1-Deoxy-D-xylulose 5-phosphate + Iminoglycine + Thiocarboxy-[sulfur-carrier protein] <=> 2-[(2R,5Z)-2-Carboxy-4-methylthiazol-5(2H)-ylidene]ethyl phosphate + Sulfur-carrier protein + 2 H2O (R10247, EC 2.8.1.10). Catalysed by thiazole synthase: thiG (JCM16777_1476).
5) 2-[(2R,5Z)-2-Carboxy-4-methylthiazol-5(2H)-ylidene]ethyl phosphate <=> 2-(2-Carboxy-4-methylthiazol-5-yl)ethyl phosphate. Reaction R09977.
6) New starting compound: Aminoimidazole ribotide <=> 4-Amino-2-methyl-5-(phosphooxymethyl)pyrimidine. Aminoimidazole ribotide + S-Adenosyl-L-methionine <=> 4-Amino-2-methyl-5-(phosphooxymethyl)pyrimidine + 5'-Deoxyadenosine + L-Methionine + Formate + CO (R03472, EC 4.1.99.17). Catalysed by phosphomethylpyrimidine synthase: thiC (JCM16777_1473).
7) 4-Amino-2-methyl-5-(phosphooxymethyl)pyrimidine <=> 4-Amino-5-hydroxymethyl-2-methylpyrimidine diphosphate. ATP + 4-Amino-2-methyl-5-(phosphooxymethyl)pyrimidine <=> ADP + 4-Amino-5-hydroxymethyl-2-methylpyrimidine diphosphate (R04509, EC 2.7.4.7). Catalysed by hydroxymethylpyrimidine/phosphomethylpyrimidine kinase: thiD (JCM16777_1471).
8) 4-Amino-5-hydroxymethyl-2-methylpyrimidine diphosphate + 2-(2-Carboxy-4-methylthiazol-5-yl)ethyl phosphate <=> Thiamin monophosphate. 4-Amino-5-hydroxymethyl-2-methylpyrimidine diphosphate + 2-(2-Carboxy-4-methylthiazol-5-yl)ethyl phosphate <=> Thiamin monophosphate + Diphosphate + CO2 (R10712, EC 2.5.1.3). Catalysed by thiamine-phosphate pyrophosphorylase: thiE_1 (JCM16777_1472), thiE_2 (JCM16777_1478).
9) Thiamin monophosphate <=> Thiamin diphosphate. Reaction R00617.

Siroheme biosynthesis, glutamyl-tRNA => siroheme (module M00846, partly present)
1) L-Glutamyl-tRNA(Glu) <=> (S)-4-Amino-5-oxopentanoate. L-Glutamyl-tRNA(Glu) + NADPH + H+ <=> (S)-4-Amino-5-oxopentanoate + tRNA(Glu) + NADP+ (R04109, EC 1.2.1.70). Catalysed by glutamyl-tRNA reductase: JCM16777_0066.
2) (S)-4-Amino-5-oxopentanoate <=> 5-Aminolevulinate. 5-Aminolevulinate <=> (S)-4-Amino-5-oxopentanoate (R02272, EC 5.4.3.8). Catalysed by glutamate-1-semialdehyde 2,1-aminomutase: JCM16777_1735.
3) 5-Aminolevulinate <=> Porphobilinogen. 2 5-Aminolevulinate <=> Porphobilinogen + 2 H2O (R00036, EC 4.2.1.24). Catalysed by porphobilinogen synthase: JCM16777_1729.
4) Porphobilinogen <=> Hydroxymethylbilane. 4 Porphobilinogen + H2O <=> Hydroxymethylbilane + 4 Ammonia (R00084, EC 2.5.1.61). Catalysed by hydroxymethylbilane synthase: hemC (JCM16777_0067).
5) Hydroxymethylbilane <=> Uroporphyrinogen III. Hydroxymethylbilane <=> Uroporphyrinogen III + H2O (R03165, EC 4.2.1.75). Catalysed by uroporphyrinogen III methyltransferase / synthase: JCM16777_0068.
6) Uroporphyrinogen III <=> Precorrin 2. Reaction R03194 (JCM16777_0068), as in step 1 of module M00924.
7) Precorrin 2 <=> Sirohydrochlorin. Reaction R03947 (JCM16777_1730), as in step 2 of module M00924.
8) Sirohydrochlorin <=> Siroheme. Reaction R02864.

Shikimate pathway, phosphoenolpyruvate + erythrose-4P => chorismate (module M00022, partly present)
1) Phosphoenolpyruvate + D-Erythrose 4-phosphate <=> 2-Dehydro-3-deoxy-D-arabino-heptonate 7-phosphate. Phosphoenolpyruvate + D-Erythrose 4-phosphate + H2O <=> 2-Dehydro-3-deoxy-D-arabino-heptonate 7-phosphate + Orthophosphate (R01826, EC 2.5.1.54). Catalysed by 3-deoxy-7-phosphoheptulonate synthase: aroF (JCM16777_1787).
2) 2-Dehydro-3-deoxy-D-arabino-heptonate 7-phosphate <=> 3-Dehydroquinate. 2-Dehydro-3-deoxy-D-arabino-heptonate 7-phosphate <=> 3-Dehydroquinate + Orthophosphate (R03083, EC 4.2.3.4). Catalysed by 3-dehydroquinate synthase: aroB (JCM16777_1783).
3) 3-Dehydroquinate <=> 3-Dehydroshikimate. 3-Dehydroquinate <=> 3-Dehydroshikimate + H2O (R03084, EC 4.2.1.10). Catalysed by 3-dehydroquinate dehydratase II: aroQ (JCM16777_1483).
4) 3-Dehydroshikimate <=> Shikimate. Reaction R02413.
5) Shikimate <=> Shikimate 3-phosphate. ATP + Shikimate <=> ADP + Shikimate 3-phosphate (R02412, EC 2.7.1.71). Catalysed by shikimate kinase: aroK (JCM16777_1484).
6) Shikimate 3-phosphate <=> 5-O-(1-Carboxyvinyl)-3-phosphoshikimate. Phosphoenolpyruvate + Shikimate 3-phosphate <=> Orthophosphate + 5-O-(1-Carboxyvinyl)-3-phosphoshikimate (R03460, EC 2.5.1.19). Catalysed by 3-phosphoshikimate 1-carboxyvinyltransferase: aroA (JCM16777_1780).
7) 5-O-(1-Carboxyvinyl)-3-phosphoshikimate <=> Chorismate. 5-O-(1-Carboxyvinyl)-3-phosphoshikimate <=> Chorismate + Orthophosphate (R01714, EC 4.2.3.5). Catalysed by chorismate synthase: aroC (JCM16777_1778).

Pimeloyl-ACP biosynthesis, BioC-BioH pathway, malonyl-ACP => pimeloyl-ACP (module M00572, partly present)
1) Malonyl-[acyl-carrier protein] <=> Malonyl-[acp] methyl ester. Reaction R09543.
2) Malonyl-[acp] methyl ester <=> 3-Ketoglutaryl-[acp] methyl ester. Malonyl-[acp] methyl ester + Malonyl-[acyl-carrier protein] <=> 3-Ketoglutaryl-[acp] methyl ester + CO2 + Acyl-carrier protein (R10115, EC 2.3.1.179). Catalysed by 3-oxoacyl-[acyl-carrier-protein] synthase II: fabF.
3) 3-Ketoglutaryl-[acp] methyl ester <=> 3-Hydroxyglutaryl-[acp] methyl ester. 3-Ketoglutaryl-[acp] methyl ester + NADPH + H+ <=> 3-Hydroxyglutaryl-[acp] methyl ester + NADP+ (R10116, EC 1.1.1.100). Catalysed by 3-oxoacyl-[acyl-carrier protein] reductase: JCM16777_0553, JCM16777_1757.
4) 3-Hydroxyglutaryl-[acp] methyl ester <=> Enoylglutaryl-[acp] methyl ester. 3-Hydroxyglutaryl-[acp] methyl ester <=> Enoylglutaryl-[acp] methyl ester + H2O (R10117, EC 4.2.1.59). Catalysed by 3-hydroxyacyl-[acyl-carrier-protein] dehydratase: fabZ.
5) Enoylglutaryl-[acp] methyl ester <=> Glutaryl-[acp] methyl ester. Reaction R10118.
6) Glutaryl-[acp] methyl ester <=> 3-Ketopimeloyl-[acp] methyl ester. Glutaryl-[acp] methyl ester + Malonyl-[acyl-carrier protein] <=> 3-Ketopimeloyl-[acp] methyl ester + CO2 + Acyl-carrier protein (R10119, EC 2.3.1.179). Catalysed by 3-oxoacyl-[acyl-carrier-protein] synthase II: fabF.
7) 3-Ketopimeloyl-[acp] methyl ester <=> 3-Hydroxypimeloyl-[acp] methyl ester. 3-Ketopimeloyl-[acp] methyl ester + NADPH + H+ <=> 3-Hydroxypimeloyl-[acp] methyl ester + NADP+ (R10120, EC 1.1.1.100). Catalysed by 3-oxoacyl-[acyl-carrier protein] reductase: JCM16777_0553, JCM16777_1757.
8) 3-Hydroxypimeloyl-[acp] methyl ester <=> Enoylpimeloyl-[acp] methyl ester. 3-Hydroxypimeloyl-[acp] methyl ester <=> Enoylpimeloyl-[acp] methyl ester + H2O (R10121, EC 4.2.1.59). Catalysed by 3-hydroxyacyl-[acyl-carrier-protein] dehydratase: fabZ.
9) Enoylpimeloyl-[acp] methyl ester <=> Pimeloyl-[acyl-carrier protein] methyl ester. Reaction R10122.
10) Pimeloyl-[acyl-carrier protein] methyl ester <=> Pimeloyl-[acyl-carrier protein]. Reaction R09725.

Cobalamin biosynthesis, aerobic, uroporphyrinogen III => precorrin 2 => cobyrinate a,c-diamide (module M00925, partly present)
1) Uroporphyrinogen III <=> Precorrin 2. Reaction R03194 (JCM16777_0068), as in step 1 of module M00924.
2) Precorrin 2 <=> Precorrin 3A. S-Adenosyl-L-methionine + Precorrin 2 <=> S-Adenosyl-L-homocysteine + Precorrin 3A + H+ (R03948, EC 2.1.1.130). Catalysed by precorrin-2/cobalt-factor-2 C20-methyltransferase: JCM16777_0089.
3) Precorrin 3A <=> Precorrin 3B. Reaction R05217.
4) Precorrin 3B <=> Precorrin 4. S-Adenosyl-L-methionine + Precorrin 3B <=> S-Adenosyl-L-homocysteine + Precorrin 4 (R05180, EC 2.1.1.131). Catalysed by precorrin-3B C17-methyltransferase / cobalt-factor III methyltransferase: JCM16777_1766.
5) Precorrin 4 <=> Precorrin 5. S-Adenosyl-L-methionine + Precorrin 4 <=> S-Adenosyl-L-homocysteine + Precorrin 5 (R05181, EC 2.1.1.133). Catalysed by precorrin-4/cobalt-precorrin-4 C11-methyltransferase: JCM16777_0093.
6) Precorrin 5 <=> Precorrin 6X. Reaction R05219.
7) Precorrin 6X <=> Precorrin 6Y. Reaction R05150.
8) Precorrin 6Y <=> Precorrin 8X. Reaction R05149.
9) Precorrin 8X <=> Hydrogenobyrinate (R05177, EC 5.4.99.61). Catalysed by precorrin-8X/cobalt-precorrin-8 methylmutase: JCM16777_0078.
10) Hydrogenobyrinate <=> Hydrogenobyrinate a,c diamide. Hydrogenobyrinate + 2 L-Glutamine + 2 ATP + 2 H2O <=> Hydrogenobyrinate a,c diamide + 2 Orthophosphate + 2 L-Glutamate + 2 ADP (R05224, EC 6.3.5.9). Catalysed by cobyrinic acid a,c-diamide synthase: JCM16777_0077.
11) Hydrogenobyrinate a,c diamide <=> Cob(II)yrinate a,c diamide. Reaction R05227.

NAD biosynthesis, aspartate => quinolinate => NAD (module M00115, partly present)
1) L-Aspartate <=> Iminoaspartate. L-Aspartate + Oxygen <=> Iminoaspartate + Hydrogen peroxide (R00481, EC 1.4.3.16). Catalysed by L-aspartate oxidase: nadB (JCM16777_1964).
2) Iminoaspartate <=> Quinolinate. Quinolinate + 2 H2O + Orthophosphate <=> Iminoaspartate + Glycerone phosphate (R04292, EC 2.5.1.72). Catalysed by quinolinate synthase: nadA (JCM16777_1965).
3) Quinolinate <=> Nicotinate D-ribonucleotide. Nicotinate D-ribonucleotide + Diphosphate + CO2 <=> Quinolinate + 5-Phospho-alpha-D-ribose 1-diphosphate (R03348, EC 2.4.2.19). Catalysed by nicotinate-nucleotide pyrophosphorylase (carboxylating): nadC (JCM16777_1963).
4) Nicotinate D-ribonucleotide <=> Deamino-NAD+. ATP + Nicotinate D-ribonucleotide <=> Diphosphate + Deamino-NAD+ (R03005, EC 2.7.7.1). Catalysed by HTH-type transcriptional regulator, transcriptional repressor of NAD biosynthesis genes: JCM16777_1535, JCM16777_1631; bifunctional NMN adenylyltransferase/nudix hydrolase: JCM16777_1687.
5) Deamino-NAD+ <=> NAD+. ATP + Deamino-NAD+ + Ammonia <=> AMP + Diphosphate + NAD+ (R00189, EC 6.3.1.5). Catalysed by NAD+ synthase: nadE (JCM16777_1689).

C5 isoprenoid biosynthesis, mevalonate pathway (module M00095, partly present)
1) Acetyl-CoA <=> Acetoacetyl-CoA. Reaction R00238.
2) Acetoacetyl-CoA + Acetyl-CoA <=> (S)-3-Hydroxy-3-methylglutaryl-CoA. (S)-3-Hydroxy-3-methylglutaryl-CoA + CoA <=> Acetyl-CoA + H2O + Acetoacetyl-CoA (R01978, EC 2.3.3.10). Catalysed by hydroxymethylglutaryl-CoA synthase: JCM16777_0980.
3) (S)-3-Hydroxy-3-methylglutaryl-CoA <=> (R)-Mevalonate. Reaction R02082.
4) (R)-Mevalonate <=> (R)-5-Phosphomevalonate. ATP + (R)-Mevalonate <=> ADP + (R)-5-Phosphomevalonate (R02245, EC 2.7.1.36). Catalysed by mevalonate kinase: JCM16777_0108.
5) (R)-5-Phosphomevalonate <=> (R)-5-Diphosphomevalonate. ATP + (R)-5-Phosphomevalonate <=> ADP + (R)-5-Diphosphomevalonate (R03245, EC 2.7.4.2). Catalysed by phosphomevalonate kinase: JCM16777_0563.
6) (R)-5-Diphosphomevalonate <=> Isopentenyl diphosphate. ATP + (R)-5-Diphosphomevalonate <=> ADP + Orthophosphate + Isopentenyl diphosphate + CO2 (R01121, EC 4.1.1.33). Catalysed by diphosphomevalonate decarboxylase: JCM16777_0109.
7) Isopentenyl diphosphate <=> Dimethylallyl diphosphate (R01123, EC 5.3.3.2). Catalysed by isopentenyl-diphosphate Delta-isomerase: JCM16777_0564.

Guanine ribonucleotide biosynthesis, IMP => GDP,GTP (module M00050, partly present)
1) IMP <=> Xanthosine 5'-phosphate. IMP + NAD+ + H2O <=> Xanthosine 5'-phosphate + NADH + H+ (R01130, EC 1.1.1.205). Catalysed by IMP dehydrogenase: JCM16777_0554.
2) Xanthosine 5'-phosphate <=> GMP. ATP + Xanthosine 5'-phosphate + Ammonia <=> AMP + Diphosphate + GMP (R01230, EC 6.3.5.2). Catalysed by GMP synthase (glutamine-hydrolysing): JCM16777_1836, JCM16777_1870. Alternatively: ATP + Xanthosine 5'-phosphate + L-Glutamine + H2O <=> AMP + Diphosphate + GMP + L-Glutamate (R01231, EC 6.3.5.2). Catalysed by GMP synthase (glutamine-hydrolysing): JCM16777_1836, JCM16777_1870.
3) GMP <=> GDP. ATP + GMP <=> ADP + GDP (R00332, EC 2.7.4.8). Catalysed by guanylate kinase: gmk (JCM16777_1807).
4) GDP <=> GTP. Reaction R00330.

Deoxyribonucleotide biosynthesis, ADP/GDP/CDP/UDP => dATP/dGTP/dCTP/dUTP (module M00053, partly present)
1) ADP <=> dADP. dADP + Thioredoxin disulfide + H2O <=> Thioredoxin + ADP (R02017, EC 1.17.4.1). Catalysed by ribonucleoside-diphosphate reductase alpha chain: JCM16777_1108; ribonucleoside-diphosphate reductase beta chain: nrdF (JCM16777_1102).
2) dADP <=> dATP. Reaction R01137.
3) New starting compound: GDP <=> dGDP. dGDP + Thioredoxin disulfide + H2O <=> GDP + Thioredoxin (R02019, EC 1.17.4.1). Catalysed by ribonucleoside-diphosphate reductase alpha chain: JCM16777_1108; ribonucleoside-diphosphate reductase beta chain: nrdF.
4) dGDP <=> dGTP. Reaction R01857.
5) New starting compound: CDP <=> dCDP. dCDP + Thioredoxin disulfide + H2O <=> Thioredoxin + CDP (R02024, EC 1.17.4.1). Catalysed by ribonucleoside-diphosphate reductase alpha chain: JCM16777_1108; ribonucleoside-diphosphate reductase beta chain: nrdF.
6) dCDP <=> dCTP. Reaction R02326.
7) New starting compound: UDP <=> dUDP. dUDP + Thioredoxin disulfide + H2O <=> Thioredoxin + UDP (R02018, EC 1.17.4.1). Catalysed by ribonucleoside-diphosphate reductase alpha chain: JCM16777_1108; ribonucleoside-diphosphate reductase beta chain: nrdF.
8) dUDP <=> dUTP. Reaction R02331.

ADP-LDmanHep biosynthesis, sedoheptulose-7P => ADP-LDmanHep (module M00064, partly present)
1) Sedoheptulose 7-phosphate <=> D-glycero-beta-D-manno-Heptose 7-phosphate (R05645, EC 5.3.1.28). Catalysed by D-sedoheptulose 7-phosphate isomerase: JCM16777_0647.
2) D-glycero-beta-D-manno-Heptose 7-phosphate <=> D-glycero-beta-D-manno-Heptose 1,7-bisphosphate. ATP + D-glycero-beta-D-manno-Heptose 7-phosphate <=> ADP + D-glycero-beta-D-manno-Heptose 1,7-bisphosphate (R05646, EC 2.7.1.167). Catalysed by D-glycero-beta-D-manno-heptose-7-phosphate kinase: JCM16777_0617.
3) D-glycero-beta-D-manno-Heptose 1,7-bisphosphate <=> D-glycero-beta-D-manno-Heptose 1-phosphate. D-glycero-beta-D-manno-Heptose 1,7-bisphosphate + H2O <=> D-glycero-beta-D-manno-Heptose 1-phosphate + Orthophosphate (R05647, EC 3.1.3.82). Catalysed by D-glycero-D-manno-heptose 1,7-bisphosphate phosphatase: JCM16777_0036.
4) D-glycero-beta-D-manno-Heptose 1-phosphate <=> ADP-D-glycero-beta-D-manno-heptose. ATP + D-glycero-beta-D-manno-Heptose 1-phosphate <=> Diphosphate + ADP-D-glycero-beta-D-manno-heptose (R05644, EC 2.7.7.70). Catalysed by D-glycero-beta-D-manno-heptose 1-phosphate adenylyltransferase: JCM16777_0177.
5) ADP-D-glycero-beta-D-manno-heptose <=> ADP-L-glycero-beta-D-manno-heptose. Reaction R05176.

Adenine ribonucleotide degradation, AMP => Urate (module M00958, partly present)
1) AMP <=> IMP. Reaction R00181.
2) IMP <=> Inosine. IMP + H2O <=> Inosine + Orthophosphate (R01126, EC 3.1.3.5). Catalysed by 5'-nucleotidase / UDP-sugar diphosphatase: JCM16777_1966.
3) From the substrate of step 1: AMP <=> Adenosine. AMP + H2O <=> Adenosine + Orthophosphate (R00183, EC 3.1.3.5). Catalysed by 5'-nucleotidase / UDP-sugar diphosphatase: JCM16777_1966.
4) Adenosine <=> Inosine. Adenosine + H2O <=> Inosine + Ammonia (R01560, EC 3.5.4.4). Catalysed by purine-nucleoside/S-methyl-5'-thioadenosine phosphorylase / adenosine deaminase: JCM16777_1709.
5) Inosine <=> Hypoxanthine. Inosine + Orthophosphate <=> Hypoxanthine + alpha-D-Ribose 1-phosphate (R01863, EC 2.4.2.1). Catalysed by purine-nucleoside phosphorylase: deoD (JCM16777_0994); purine-nucleoside/S-methyl-5'-thioadenosine phosphorylase / adenosine deaminase: JCM16777_1709.
6) Hypoxanthine <=> Xanthine. Reaction R01768 or R01769.
7) Xanthine <=> Urate. Reaction R02103 or R02107.

Tyrosine biosynthesis, chorismate => HPP => tyrosine (module M00025, partly present)
1) Chorismate <=> Prephenate (R01715, EC 5.4.99.5). Catalysed by chorismate mutase / prephenate dehydratase: pheA (JCM16777_1490).
2) Prephenate <=> 3-(4-Hydroxyphenyl)pyruvate. Prephenate + NAD+ <=> 3-(4-Hydroxyphenyl)pyruvate + CO2 + NADH + H+ (R01728, EC 1.3.1.12). Catalysed by prephenate dehydrogenase: JCM16777_1786.
3) 3-(4-Hydroxyphenyl)pyruvate <=> L-Tyrosine. L-Tyrosine + 2-Oxoglutarate <=> 3-(4-Hydroxyphenyl)pyruvate + L-Glutamate (R00734, EC 2.6.1.1, 2.6.1.9). Catalysed by aspartate aminotransferase: aspC (JCM16777_1036); histidinol-phosphate aminotransferase: JCM16777_1078.

Adenine ribonucleotide biosynthesis, IMP => ADP,ATP (module M00049, partly present)
1) IMP <=> N6-(1,2-Dicarboxyethyl)-AMP. GTP + IMP + L-Aspartate <=> GDP + Orthophosphate + N6-(1,2-Dicarboxyethyl)-AMP (R01135, EC 6.3.4.4). Catalysed by adenylosuccinate synthase: purA (JCM16777_1460).
2) N6-(1,2-Dicarboxyethyl)-AMP <=> AMP. N6-(1,2-Dicarboxyethyl)-AMP <=> Fumarate + AMP (R01083, EC 4.3.2.2). Catalysed by adenylosuccinate lyase: purB.
3) AMP <=> ADP. ATP + AMP <=> 2 ADP (R00127, EC 2.7.4.3). Catalysed by adenylate kinase: adk (JCM16777_1969).
4) ADP <=> ATP. Reaction R00331.

Pyrimidine ribonucleotide biosynthesis, UMP => UDP/UTP,CDP/CTP (module M00052, partly present)
1) UMP <=> UDP. ATP + UMP <=> ADP + UDP (R00158, EC 2.7.4.22). Catalysed by uridylate kinase: JCM16777_0559.
2) UDP <=> UTP. Reaction R00156.
3) UTP <=> CTP. ATP + UTP + Ammonia <=> ADP + Orthophosphate + CTP (R00571, EC 6.3.4.2). Catalysed by CTP synthase: pyrG (JCM16777_1872). Alternatively: ATP + UTP + L-Glutamine + H2O <=> ADP + Orthophosphate + CTP + L-Glutamate (R00573, EC 6.3.4.2). Catalysed by CTP synthase: pyrG.
4) CTP <=> CDP. Reaction R00570.

C4-dicarboxylic acid cycle, phosphoenolpyruvate carboxykinase type (module M00170, partly present)
1) Phosphoenolpyruvate <=> Oxaloacetate. Orthophosphate + Oxaloacetate <=> H2O + Phosphoenolpyruvate + CO2 (R00345, EC 4.1.1.31). Catalysed by phosphoenolpyruvate carboxylase: ppc (JCM16777_1768).
2) Oxaloacetate <=> L-Aspartate. L-Aspartate + 2-Oxoglutarate <=> Oxaloacetate + L-Glutamate (R00355, EC 2.6.1.1). Catalysed by aspartate aminotransferase: aspC.
3) L-Aspartate <=> Oxaloacetate. Reaction R00355 (aspC), as in step 2 of module M00170.
4) Oxaloacetate <=> Phosphoenolpyruvate. ATP + Oxaloacetate <=> ADP + Phosphoenolpyruvate + CO2 (R00341, EC 4.1.1.49). Catalysed by phosphoenolpyruvate carboxykinase (ATP): JCM16777_0146.

Isoleucine biosynthesis, pyruvate => 2-oxobutanoate (module M00535, partly present)
1) Pyruvate <=> (R)-2-Methylmalate. Reaction R07399.
2) (R)-2-Methylmalate <=> 2-Methylmaleate. (R)-2-Methylmalate <=> 2-Methylmaleate + H2O (R03896, EC 4.2.1.35). Catalysed by 3-isopropylmalate/(R)-2-methylmalate dehydratase large subunit: leuC; 3-isopropylmalate/(R)-2-methylmalate dehydratase small subunit: JCM16777_0510.
3) 2-Methylmaleate <=> D-erythro-3-Methylmalate. 2-Methylmaleate + H2O <=> D-erythro-3-Methylmalate (R03898, EC 4.2.1.35). Catalysed by 3-isopropylmalate/(R)-2-methylmalate dehydratase large subunit: leuC; 3-isopropylmalate/(R)-2-methylmalate dehydratase small subunit: JCM16777_0510.
4) D-erythro-3-Methylmalate <=> 2-Oxobutanoate. 2-Oxobutanoate + CO2 + NADH + H+ <=> D-erythro-3-Methylmalate + NAD+ (R00994, EC 1.1.1.85). Catalysed by 3-isopropylmalate dehydrogenase: JCM16777_0517.

Cysteine biosynthesis, methionine => cysteine (module M00609, partly present)
1) L-Methionine <=> S-Adenosyl-L-methionine. Orthophosphate + Diphosphate + S-Adenosyl-L-methionine <=> ATP + L-Methionine + H2O (R00177, EC 2.5.1.6). Catalysed by S-adenosylmethionine synthetase: JCM16777_0713.
2) S-Adenosyl-L-methionine <=> S-Adenosyl-L-homocysteine. Reaction R10404.
3) S-Adenosyl-L-homocysteine <=> S-Ribosyl-L-homocysteine. S-Adenosyl-L-homocysteine + H2O <=> S-Ribosyl-L-homocysteine + Adenine (R00194, EC 3.2.2.9). Catalysed by adenosylhomocysteine nucleosidase: JCM16777_0446.
4) S-Ribosyl-L-homocysteine <=> L-Homocysteine. S-Ribosyl-L-homocysteine <=> (S)-4,5-Dihydroxypentane-2,3-dione + L-Homocysteine (R01291, EC 4.4.1.21). Catalysed by S-ribosylhomocysteine lyase: JCM16777_0244.
5) L-Homocysteine <=> L-Cystathionine. Reaction R10305.
6) L-Cystathionine <=> L-Cysteine. Reaction R01001.

Pyrimidine deoxyribonucleotide biosynthesis, UDP => dTTP (module M00938, partly present)
1) UDP <=> dUDP. Reaction R02018 (JCM16777_1108, nrdF), as in step 7 of module M00053.
2) dUDP <=> dUTP. Reaction R02331.
3) dUTP <=> dUMP. Reaction R02100.
4) dUMP <=> dTMP. dUMP + 5,10-Methylenetetrahydrofolate <=> Dihydrofolate + dTMP (R02101, EC 2.1.1.45). Catalysed by thymidylate synthase: JCM16777_0655.
5) dTMP <=> dTDP. ATP + dTMP <=> ADP + dTDP (R02094, EC 2.7.4.9). Catalysed by dTMP kinase: JCM16777_0544.
6) dTDP <=> dTTP. Reaction R02093.

Thiamine salvage pathway, HMP/HET => TMP (module M00899, partly present)
1) 5-(2-Hydroxyethyl)-4-methylthiazole <=> 4-Methyl-5-(2-phosphooxyethyl)thiazole. Reaction R04448.
2) New starting compound: 4-Amino-5-hydroxymethyl-2-methylpyrimidine <=> 4-Amino-2-methyl-5-(phosphooxymethyl)pyrimidine. ATP + 4-Amino-5-hydroxymethyl-2-methylpyrimidine <=> ADP + 4-Amino-2-methyl-5-(phosphooxymethyl)pyrimidine (R03471, EC 2.7.1.49). Catalysed by hydroxymethylpyrimidine/phosphomethylpyrimidine kinase: thiD.
3) 4-Amino-2-methyl-5-(phosphooxymethyl)pyrimidine <=> 4-Amino-5-hydroxymethyl-2-methylpyrimidine diphosphate. Reaction R04509 (thiD), as in step 7 of module M00127.
4) 4-Amino-5-hydroxymethyl-2-methylpyrimidine diphosphate + 4-Methyl-5-(2-phosphooxyethyl)thiazole <=> Thiamin monophosphate. 4-Amino-5-hydroxymethyl-2-methylpyrimidine diphosphate + 4-Methyl-5-(2-phosphooxyethyl)thiazole <=> Diphosphate + Thiamin monophosphate (R03223, EC 2.5.1.3). Catalysed by thiamine-phosphate pyrophosphorylase: thiE_1, thiE_2.

Glycogen degradation, glycogen => glucose-6P (module M00855, partly present)
1) Starch <=> D-Glucose 1-phosphate. Starch + Orthophosphate <=> Amylose + D-Glucose 1-phosphate (R02111, EC 2.4.1.1). Catalysed by glycogen phosphorylase: JCM16777_0456, glgP (JCM16777_1491); 4-alpha-glucanotransferase: malQ (JCM16777_1251).
2) D-Glucose 1-phosphate <=> D-Glucose 6-phosphate (R08639, EC 5.4.2.2). Catalysed by phosphoglucomutase: JCM16777_1918.

Guanine ribonucleotide degradation, GMP => Urate (module M00959, partly present)
1) GMP <=> Guanosine. GMP + H2O <=> Guanosine + Orthophosphate (R01227, EC 3.1.3.5). Catalysed by 5'-nucleotidase / UDP-sugar diphosphatase: JCM16777_1966.
2) Guanosine <=> Guanine. Guanosine + Orthophosphate <=> Guanine + alpha-D-Ribose 1-phosphate (R02147, EC 2.4.2.1). Catalysed by purine-nucleoside phosphorylase: deoD; purine-nucleoside/S-methyl-5'-thioadenosine phosphorylase / adenosine deaminase: JCM16777_1709.
3) Guanine <=> Xanthine. Reaction R01676.
4) Xanthine <=> Urate. Reaction R02103 or R02107.

GDP-DDmanHep biosynthesis, sedoheptulose-7P => GDP-DDmanHep (module M01028, partly present)
1) Sedoheptulose 7-phosphate <=> D-glycero-alpha-D-manno-Heptose 7-phosphate (R09769, EC 5.3.1.28). Catalysed by D-sedoheptulose 7-phosphate isomerase: JCM16777_0647.
2) D-glycero-alpha-D-manno-Heptose 7-phosphate <=> D-glycero-alpha-D-manno-Heptose 1,7-bisphosphate. Reaction R09770.
3) D-glycero-alpha-D-manno-Heptose 1,7-bisphosphate <=> D-glycero-alpha-D-manno-Heptose 1-phosphate. D-glycero-alpha-D-manno-Heptose 1,7-bisphosphate + H2O <=> D-glycero-alpha-D-manno-Heptose 1-phosphate + Orthophosphate (R09771, EC 3.1.3.83). Catalysed by D-glycero-D-manno-heptose 1,7-bisphosphate phosphatase: JCM16777_0036.
4) D-glycero-alpha-D-manno-Heptose 1-phosphate <=> GDP-D-glycero-alpha-D-manno-heptose. Reaction R09772.

GDP-Man biosynthesis, Fru-6P => GDP-Man (module M01000, partly present)
1) D-Fructose 6-phosphate <=> D-Mannose 6-phosphate. D-Mannose 6-phosphate <=> D-Fructose 6-phosphate (R00772, EC 5.3.1.8). Catalysed by mannose-6-phosphate isomerase: JCM16777_0444.
2) D-Mannose 6-phosphate <=> D-Mannose 1-phosphate. Reaction R01818.
3) D-Mannose 1-phosphate <=> GDP-mannose. GTP + D-Mannose 1-phosphate <=> Diphosphate + GDP-mannose (R00885, EC 2.7.7.13). Catalysed by mannose-1-phosphate guanylyltransferase: JCM16777_1794.

Further reactions
- 3-Oxopropanoate <=> 3-Hydroxypropanoate. 3-Hydroxypropanoate + NADP+ <=> 3-Oxopropanoate + NADPH + H+ (R09289, EC 1.1.1.-). Catalysed by 3-hydroxy acid dehydrogenase / malonic semialdehyde reductase: JCM16777_1340.
- Acetaldehyde <=> Acetyl-CoA. Acetaldehyde + CoA + NAD+ <=> Acetyl-CoA + NADH + H+ (R00228, EC 1.2.1.10). Catalysed by acetaldehyde dehydrogenase / alcohol dehydrogenase: JCM16777_1767.
- 2-Oxoglutarate <=> L-Glutamate. L-Glutamate + NADP+ + H2O <=> 2-Oxoglutarate + Ammonia + NADPH + H+ (R00248, EC 1.4.1.13). Catalysed by glutamate synthase (NADPH) large chain: JCM16777_0638; glutamate synthase (NADPH) small chain: JCM16777_0639.
- D-Erythrose 4-phosphate + Glycerone phosphate <=> Sedoheptulose 1,7-bisphosphate. Sedoheptulose 1,7-bisphosphate <=> Glycerone phosphate + D-Erythrose 4-phosphate (R01829, EC 4.1.2.13). Catalysed by fructose-bisphosphate aldolase, class I: fda; fructose-bisphosphate aldolase, class II: JCM16777_1873.
- 5'-Methylthioadenosine <=> 5-Methylthio-D-ribose. 5'-Methylthioadenosine + H2O <=> Adenine + 5-Methylthio-D-ribose (R01401, EC 3.2.2.9). Catalysed by adenosylhomocysteine nucleosidase: JCM16777_0446.
- 5'-Methylthioadenosine <=> S-Methyl-5-thio-D-ribose 1-phosphate. 5'-Methylthioadenosine + Orthophosphate <=> Adenine + S-Methyl-5-thio-D-ribose 1-phosphate (R01402, EC 2.4.2.28). Catalysed by purine-nucleoside/S-methyl-5'-thioadenosine phosphorylase / adenosine deaminase: JCM16777_1709.
- 2-Hydroxy-3-keto-5-methylthiopentenyl-1-phosphate <=> 1,2-Dihydroxy-5-(methylthio)pent-1-en-3-one. 2-Hydroxy-3-keto-5-methylthiopentenyl-1-phosphate + H2O <=> 1,2-Dihydroxy-5-(methylthio)pent-1-en-3-one + Orthophosphate (R07394, EC 3.1.3.87). Catalysed by 2-hydroxy-3-keto-5-methylthiopentenyl-1-phosphate phosphatase: JCM16777_1913.
- alpha-D-Glucose 6-phosphate <=> beta-D-Glucose 6-phosphate (R02739, EC 5.3.1.9). Catalysed by glucose-6-phosphate isomerase: pgi.
- L-Glutamate <=> L-Glutamyl-tRNA(Glu). tRNA(Glu) + L-Glutamate + ATP <=> L-Glutamyl-tRNA(Glu) + Diphosphate + AMP (R05578, EC 6.1.1.17). Catalysed by glutamyl-tRNA synthetase: JCM16777_0842.
- 2-Phosphoglycolate <=> Glycolate. 2-Phosphoglycolate + H2O <=> Glycolate + Orthophosphate (R01334, EC 3.1.3.18). Catalysed by phosphoglycolate phosphatase: gph_1 (JCM16777_1379).
- Glycine <=> Ammonia. Glycine + Tetrahydrofolate + NAD+ <=> 5,10-Methylenetetrahydrofolate + Ammonia + CO2 + NADH + H+ (R01221, EC 1.4.1.27). Catalysed by dihydrolipoyl dehydrogenase: lpdA.
- Uridine <=> alpha-D-Ribose 1-phosphate. Uridine + Orthophosphate <=> Uracil + alpha-D-Ribose 1-phosphate (R01876, EC 2.4.2.2). Catalysed by pyrimidine-nucleoside phosphorylase: pdp (JCM16777_1444).
- N-Succinyl-2-L-amino-6-oxoheptanedioate <=> N-Succinyl-LL-2,6-diaminoheptanedioate. N-Succinyl-LL-2,6-diaminoheptanedioate + 2-Oxoglutarate <=> N-Succinyl-2-L-amino-6-oxoheptanedioate + L-Glutamate (R04475, EC 2.6.1.17). Catalysed by acetylornithine/N-succinyldiaminopimelate aminotransferase: JCM16777_0625.
